Cardiolipin Biosynthesis CL(20:0/20:0/20:4(8Z,11Z,14Z,17Z)/20:4(8Z,11Z,14Z,17Z)) (SMP0086619, PW087638)

Organism: Caenorhabditis elegans
Category: Metabolite Pathway / Metabolic

Summary:
Cardiolipin (CL) is an important component of the inner mitochondrial membrane where it constitutes about 20% of the total lipid composition. It is essential for the optimal function of numerous enzymes that are involved in mitochondrial energy metabolism (Wikipedia). Cardiolipin biosynthesis occurs mainly in the mitochondria, but there also exists an alternative synthesis route for CDP-diacylglycerol that takes place in the endoplasmic reticulum. This second route may supplement this pathway. All membrane-localized enzymes are coloured dark green in the image. First, dihydroxyacetone phosphate (or glycerone phosphate) from glycolysis is used by the cytosolic enzyme glycerol-3-phosphate dehydrogenase [NAD(+)] to synthesize sn-glycerol 3-phosphate. Second, the mitochondrial outer membrane enzyme glycerol-3-phosphate acyltransferase esterifies an acyl-group to the sn-1 position of sn-glycerol 3-phosphate to form 1-acyl-sn-glycerol 3-phosphate (lysophosphatidic acid or LPA). Third, the enzyme 1-acyl-sn-glycerol-3-phosphate acyltransferase converts LPA into phosphatidic acid (PA or 1,2-diacyl-sn-glycerol 3-phosphate) by esterifying an acyl-group to the sn-2 position of the glycerol backbone. PA is then transferred to the inner mitochondrial membrane to continue cardiolipin synthesis. Fourth, magnesium-dependent phosphatidate cytidylyltransferase catalyzes the conversion of PA into CDP-diacylglycerol. Fifth, CDP-diacylglycerol--glycerol-3-phosphate 3-phosphatidyltransferase synthesizes phosphatidylglycerophosphate (PGP). Sixth, phosphatidylglycerophosphatase and protein-tyrosine phosphatase dephosphorylates PGP to form phosphatidylglycerol (PG). Last, cardiolipin synthase catalyzes the synthesis of cardiolipin by transferring a phosphatidyl group from a second CDP-diacylglycerol to PG.

Reactions:
1. NADH + Dihydroxyacetone phosphate + Hydrogen Ion => NAD + Glycerol 3-phosphate; catalyst: Glycerol-3-phosphate dehydrogenase [NAD(+)], cytoplasmic (gpdh-2)
2. Eicosanoyl-CoA + Glycerol 3-phosphate => Coenzyme A + LPA(20:0/0:0); catalyst: Probable glycerol-3-phosphate acyltransferase, mitochondrial (acl-6)
3. Eicosanoyl-CoA + LPA(20:0/0:0) => Coenzyme A + PA(20:0/20:0); catalyst: Putative 1-acyl-sn-glycerol-3-phosphate acyltransferase acl-1 (acl-1)
4. Transport: PA(20:0/20:0) [Mitochondrial Outer Membrane] => PA(20:0/20:0) [Mitochondrial Inner Membrane]
5. Cytidine triphosphate + PA(20:0/20:0) => CDP-DG(20:0/20:0) + Pyrophosphate; catalyst: Phosphatidate cytidylyltransferase (cdgs-1); EC 2.7.7.41
6. CDP-DG(20:0/20:0) + Glycerol 3-phosphate => Cytidine monophosphate + PGP(20:0/20:0); catalyst: CDP-diacylglycerol--glycerol-3-phosphate 3-phosphatidyltransferase (pgs-1); EC 2.7.8.5
7. Water + PGP(20:0/20:0) => PG(20:0/20:0) + Phosphate; catalyst: Uncharacterized protein (F13D11.3)
8. PG(20:0/20:0) + CDP-DG(20:4(8Z,11Z,14Z,17Z)/20:4(8Z,11Z,14Z,17Z)) => Cytidine monophosphate + CL(20:0/20:0/20:4(8Z,11Z,14Z,17Z)/20:4(8Z,11Z,14Z,17Z)); catalyst: Probable cardiolipin synthase (CMP-forming) (crls-1)

Linked pathways:
Glycolysis via Dihydroxyacetone phosphate

Proteins:
Probable glycerol-3-phosphate dehydrogenase 2 (gpdh-2, P34517); Probable cardiolipin synthase (CMP-forming) (crls-1, O01916); Uncharacterized protein (F13D11.3, Q19388); CDP-diacylglycerol--glycerol-3-phosphate 3-phosphatidyltransferase (pgs-1, Q9BL79); Phosphatidate cytidylyltransferase (cdgs-1, P53439); Putative 1-acyl-sn-glycerol-3-phosphate acyltransferase acl-1 (acl-1, Q93841); Probable glycerol-3-phosphate acyltransferase, mitochondrial (acl-6, Q22949)

Metabolites:
CDP-DG(20:0/20:0); CDP-DG(20:4(8Z,11Z,14Z,17Z)/20:4(8Z,11Z,14Z,17Z)); CL(20:0/20:0/20:4(8Z,11Z,14Z,17Z)/20:4(8Z,11Z,14Z,17Z)); Coenzyme A; Cytidine monophosphate; Cytidine triphosphate; Dihydroxyacetone phosphate; Eicosanoyl-CoA; Glycerol 3-phosphate; Hydrogen Ion; LPA(20:0/0:0); NAD; NADH; PA(20:0/20:0); PG(20:0/20:0); PGP(20:0/20:0); Phosphate; Pyrophosphate; Water

References:
PMID 22409430, PMID 28978773, PMID 26121959, PMID 7906398, PMID 9851916, PMID 24449268